Pathway: Phosphonate and phosphinate metabolism - Burkholderia pseudomallei BPC006
KEGG pathway bpq00440
Organism: Burkholderia pseudomallei BPC006 (Prokaryotes > Bacteria > Betaproteobacteria > Burkholderia)
The steps and any description are KEGG's general ones. This genome's genes are matched to them by orthology.
Only part of this genome's gene assignments is listed here.
Class: Metabolism > Metabolism of other amino acids

Natural products containing carbon-phosphorous bonds, so-called C-P compounds, are derivatives of phosphonate and phosphinate with substitution of alkyl group for hydrogen of phosphorus-hydrogen bonds. C-P compounds have been found in many organisms, but only protists and bacteria, mostly Actinobacteria, have biosynthetic capacity. A common reaction in the biosynthetic pathway is C-P bond forming reaction from phosphoenolpyruvate (PEP) to phosphonopyruvate (PnPy) catalyzed by PEP phosphomutase. 2-Aminoethylphosphonate (AEP) is the most abundant C-P compound in the natural world. AEP derivatives include phosphonoprotein, phosphonoglycan, and phosphonolipid. Other known C-P compounds are bioactive substances used in medicine (antibiotics) and agriculture (herbicide) such as fosfomycin, FR-33289, rhizocticin, and bialaphos.

Reactions
  Phosphoenolpyruvate <=> 3-Phosphonopyruvate (R00661, EC 5.4.2.9). Catalysed by phosphoenolpyruvate phosphomutase: BPC006_II0735.
  3-Phosphonopyruvate => Phosphonoacetaldehyde. 3-Phosphonopyruvate <=> Phosphonoacetaldehyde + CO2 (R04053, EC 4.1.1.82). Catalysed by phosphonopyruvate decarboxylase: BPC006_II0734, BPC006_II0865.
